iCN718 strain model 470.3353: Propanoate metabolism
Organism: Acinetobacter baumannii strain 470.3353
10 reactions and 24 genes.

- 3-Hydroxypropionyl-CoA <=> H2O + Propenoyl-CoA in the cytosol. 3-Hydroxypropionyl-CoA hydro-lyase (EC 4.2.1.116, 4.2.1.17), encoded by ABAYE0482 or ABAYE0915 or ABAYE2065 or ABAYE2290 or ABAYE2304 or ABAYE2311 or ABAYE2369 or ABAYE2370 or ABAYE2628 or ABAYE2852 or ABAYE3186 or ABAYE3763 or ABAYE3764 or ABAYE3470.
- Flavin adenine dinucleotide oxidized + Propanoyl-CoA <=> Flavin adenine dinucleotide reduced + Propenoyl-CoA in the cytosol. PPDH, encoded by ABAYE1296 or ABAYE3768.
- 2-Oxobutanoate + Coenzyme A <=> Formate + 2 Propanoyl-CoA in the cytosol. FACT, no gene assigned.
- Phosphate + Propanoyl-CoA <=> Coenzyme A + Propanoyl phosphate in the cytosol. Phosphate acetyltransferase (EC 2.3.1.222, 2.3.1.8), encoded by ABAYE1138 or ABAYE3283.
- ADP C10H12N5O10P2 + Propanoyl phosphate <=> ATP C10H12N5O13P3 + Propionate (n-C3:0) in the cytosol. Propionate kinase (EC 2.7.2.15), encoded by ABAYE3282.
- ATP C10H12N5O13P3 + Propionate (n-C3:0) <=> Propionyladenylate + Diphosphate in the cytosol. APAT_1, encoded by ABAYE0179 or ABAYE1413 or ABAYE3766.
- Coenzyme A + Propionyladenylate <=> AMP C10H12N5O7P + H+ + Propanoyl-CoA in the cytosol. PACPT_1, encoded by ABAYE0179 or ABAYE1413 or ABAYE3766.
- H2O + Oxaloacetate + Propanoyl-CoA => 2-Methylcitrate + Coenzyme A + H+ in the cytosol. 2-methylcitrate synthase (EC 2.3.3.5), encoded by ABAYE3792.
- ATP C10H12N5O13P3 + Bicarbonate + Propanoyl-CoA <=> ADP C10H12N5O10P2 + H+ + (S)-Methylmalonyl-CoA + Phosphate in the cytosol. Propionyl-CoA carboxylase (EC 6.4.1.3), encoded by ABAYE0480.
- Coenzyme A + (S)-Methylmalonate semialdehyde + Nicotinamide adenine dinucleotide => CO2 + Nicotinamide adenine dinucleotide - reduced + Propanoyl-CoA in the cytosol. (S)-Methylmalonate semialdehyde:NAD+ oxidoreductase (CoA-propanoylating) (EC 1.2.1.27), encoded by ABAYE1296 or ABAYE3768.

Genes: ABAYE0482, ABAYE0915, ABAYE2065, ABAYE2290, ABAYE2304, ABAYE2311, ABAYE2369, ABAYE2370, ABAYE2628, ABAYE2852, ABAYE3186, ABAYE3763, ABAYE3764, ABAYE3470, ABAYE3282, ABAYE1138, ABAYE3283, ABAYE3792, ABAYE0480, ABAYE1296, ABAYE3768, ABAYE0179, ABAYE1413, ABAYE3766